Selenocompound metabolism in Chlamydia trachomatis Ia/SotonIa1
Subsystem of Path2Models BMID000000142130, a genome-scale metabolic model of Chlamydia trachomatis Ia/SotonIa1. It holds 5 reactions and 3 genes.
The model assigns no subsystems; reactions are grouped by the KEGG pathway of their KEGG reaction, so a group may be only a fragment of its pathway. Arrows are two-way because the pipeline did not curate directions.

- 2 H(+) + 3 H2O + 3 NADP(+) + hydrogen selenide <-> 5 H(+) + selenous acid + 3 NADPH in the intracellular. Hydrogen selenide:NADP+ oxidoreductase (EC 1.8.1.2, 1.8.1.9), encoded by SOTONIA1_00101. KEGG R03596.
- diphosphate(3-) + AMP + Sem-tRNA(Met) <-> L-selenomethionine + ATP + tRNA(Met) in the intracellular. Selenomethionine:tRNAMet ligase (AMP-forming) (EC 6.1.1.10), encoded by SOTONIA1_00034. KEGG R04773.
- H(+) + L-alanine zwitterion + an oxidized electron acceptor + hydrogen selenide <-> AH2 + L-selenocysteine zwitterion in the intracellular. L-selenocysteine selenide-lyase (L-alanine-forming) (EC 4.4.1.16), encoded by SOTONIA1_00734. KEGG R03599.
- H2O + Se-methyl-L-selenocysteine zwitterion <-> NH4(+) + pyruvate + methylselenol in the intracellular. Se-methyl-L-selenocysteine methaneselenol-lyase (deaminating; pyruvate-forming) (EC 4.4.1.16), encoded by SOTONIA1_00734. KEGG R09366.
- 2 H2O + 2 NADP(+) + methylselenol <-> 2 H(+) + Methylselenic acid + 2 NADPH in the intracellular. methaneselenol:NADP+ oxidoreductase (EC 1.8.1.9), encoded by SOTONIA1_00101. KEGG R09372.